One subsystem of LPlantarum (Anna-cell/mimeco), a genome-scale metabolic model of an organism or community that the file does not name: 8 reactions and 5 genes.

1. GTP 7,8-8,9-dihydrolase (diphosphate-forming), EC 3.5.4.25
   3 H2O + GTP => PPi + 3 H+ + Formate + 2,5-Diamino-6-(5'-phosphoribosylamino)-4-pyrimidineone  (cytosol)
   Genes: WP_022638016.1
   KEGG R00425; MetaNetX MNXR100455

2. 2,5-Diamino-6-hydroxy-4-(5-phosphoribosylamino)-pyrimidine 2-aminohydrolase, EC 3.5.4.26
   H2O + H+ + 2,5-Diamino-6-(5'-phosphoribosylamino)-4-pyrimidineone => NH3 + 5-Amino-6--5-phosphoribosylaminouracil  (cytosol)
   Genes: WP_013355480.1
   KEGG R03459; MetaNetX MNXR97435

3. ATP:riboflavin 5'-phosphotransferase, EC 2.7.1.26
   ATP + Riboflavin => H+ + ADP + FMN  (cytosol)
   Genes: WP_003640715.1
   KEGG R00549; MetaNetX MNXR103429

4. ATP:FMN adenylyltransferase, EC 2.7.7.2
   ATP + FMN <=> PPi + FAD  (cytosol)
   Genes: WP_003640715.1
   KEGG R00161; MetaNetX MNXR95501

5. D-ribulose 5-phosphate formate-lyase (L-3,4-dihydroxybutan-2-one 4-phosphate-forming), EC 4.1.99.12
   D-Ribulose5-phosphate => H+ + Formate + 3-4-dihydroxy-2-butanone4-phosphate  (cytosol)
   Genes: WP_022638016.1
   KEGG R07281; MetaNetX MNXR97178

6. 5-amino-6-(D-ribitylamino)uracil butanedionetransferase, EC 2.5.1.78
   4--1-D-Ribitylamino-5-aminouracil + 3-4-dihydroxy-2-butanone4-phosphate <=> 2 H2O + Phosphate + H+ + 6-7-Dimethyl-8--1-D-ribityllumazine  (cytosol)
   Genes: WP_003640238.1
   KEGG R04457; MetaNetX MNXR97501

7. 2,5-diamino-6-ribitylamino-4(3H)-pyrimidinone 5'-phosphate deaminase, EC 3.5.4.26
   H2O + H+ + 2,5-diamino-6-ribitylamino-4(3H)-pyrimidinone 5'-phosphate => NH3 + 5-Amino-6--5-phosphoribitylaminouracil  (cytosol)
   Genes: WP_013355480.1
   KEGG R09377; MetaNetX MNXR112805

8. pyrimidine phosphatase, EC 3.1.3.104
   H2O + 5-Amino-6--5-phosphoribitylaminouracil => Phosphate + 4--1-D-Ribitylamino-5-aminouracil  (cytosol)
   Genes: WP_022638220.1
   KEGG R07280; MetaNetX MNXR96145

Subsystem: flavin biosynthesis III (fungi)